Glycine, serine and threonine metabolism in Staphylococcus aureus subsp. aureus N315
Subsystem of Staphylococcus_aureus_subsp._aureus_N315_SEED_model (yw595/SEED), a genome-scale metabolic model of Staphylococcus aureus subsp. aureus N315. It holds 17 reactions and 14 genes.
The model file names no subsystems; reactions are grouped by the subsystem or pathway that their identifiers have in BiGG, VMH, KEGG or MetaCyc, so a group may be only a fragment of its pathway.

- ATP + L-Aspartate + H+ <=> ADP + 4-Phospho-L-aspartate in the cytosol. ATP:L-aspartate 4-phosphotransferase (EC 2.7.2.4), encoded by peg.1203orpeg.1268.
- NADPH + 4-Phospho-L-aspartate => NADP + Phosphate + L-Aspartate4-semialdehyde in the cytosol. L-Aspartate-4-semialdehyde:NADP+ oxidoreductase (phosphorylating) (EC 1.2.1.11), encoded by peg.1269.
- NADP + L-Homoserine <=> NADPH + H+ + L-Aspartate4-semialdehyde in the cytosol. L-Homoserine:NADP+ oxidoreductase (EC 1.1.1.3), encoded by peg.1204.
- NAD + Choline <=> NADH + H+ + Betaine aldehyde in the cytosol. choline dehydrogenase (EC 1.1.1.1), encoded by peg.2492.
- H2O + NAD + Betaine aldehyde <=> NADH + 2 H+ + BET in the cytosol. p-cumic alcohol:NAD+ oxidoreductase (EC 1.2.1.8), encoded by peg.2493.
- H2O + NADP + Betaine aldehyde <=> NADPH + 2 H+ + BET in the cytosol. p-Cumic alcohol:NADP+ oxidoreductase (EC 1.2.1.8), encoded by peg.2493.
- Acetyl-CoA + Glycine <=> CoA + L-2-Amino-acetoacetate in the cytosol. Succinyl-CoA:glycine C-succinyl-transferase(decarboxylating) (EC 2.3.1.37), encoded by peg.522.
- ATP + Glycerate <=> ADP + 3-Phosphoglycerate in the cytosol. ATP:(R)-glycerate 3-phosphotransferase (EC 2.7.1.31), encoded by peg.2305orpeg.713.
- NAD + 3-Phosphoglycerate <=> NADH + H+ + 3-Phosphonooxypyruvate in the cytosol. 3-Phospho-D-glycerate:NAD+ 2-oxidoreductase (EC 1.1.1.95), encoded by peg.1596.
- 2-Oxoglutarate + phosphoserine <=> L-Glutamate + 3-Phosphonooxypyruvate in the cytosol. 3-Phosphoserine:2-oxoglutarate aminotransferase (EC 2.6.1.52), encoded by unknown gene.
- NAD + Glycerate <=> NADH + H+ + Hydroxypyruvate in the cytosol. D-Glycerate:NADP+ 2-oxidoreductase (EC 1.1.1.26), encoded by peg.2180.
- ATP + L-Homoserine <=> ADP + O-Phospho-L-homoserine in the cytosol. ATP:L-homoserine O-phosphotransferase (EC 2.7.1.39), encoded by peg.1206.
- H2O + phosphoserine => Phosphate + L-Serine + H+ in the cytosol. L-O-Phosphoserine phosphohydrolase (EC 3.1.3.3), encoded by unknown gene.
- H2O + Glycine + 5-10-Methylenetetrahydrofolate <=> L-Serine + Tetrahydrofolate in the cytosol. 5,10-Methylenetetrahydrofolate:glycine hydroxymethyltransferase (EC 2.1.2.1), encoded by peg.1982.
- Tetrahydrofolate + S-Aminomethyldihydrolipoylprotein => NH3 + 5-10-Methylenetetrahydrofolate + Dihydrolipolprotein in the cytosol. S-aminomethyldihydrolipoylprotein:(6S)-tetrahydrofolate (EC 2.1.2.10), encoded by peg.780andpeg.1412.
- NAD + Dihydrolipolprotein <=> NADH + H+ + Lipoylprotein in the cytosol. dihydrolipoylprotein:NAD+ oxidoreductase (EC 1.8.1.4), encoded by peg.1394orpeg.976.
- Glycine + H+ + Lipoylprotein => CO2 + S-Aminomethyldihydrolipoylprotein in the cytosol. glycine:lipoylprotein oxidoreductase (decarboxylating and (EC 1.4.4.2), encoded by peg.1410andpeg.1411.